Exchange and demand reactions in an organism or community that the file does not name
Subsystem of iWV1213 (Fxe/biomodels), a genome-scale metabolic model of an organism or community that the file does not name. It holds 40 reactions.

Boundary reactions, extracellular, closed by default: maltose; D-galactose; urea; NADPH; glycerol; starch; D-xylose; NH3; lactose; D-fructose; cellulose; cellobiose; sucrose; NADH.
Boundary reactions, extracellular, leaves the system: phosphatidylserine; diglycerides; sterol ester; phosphatidate; free fatty acid; triglycerides; phosphatidylcholines; biomass; 1-phosphatidyl-1D-myo-inositols; ethanol; pyruvate; nitrate.
Boundary reactions, extracellular, both ways: phosphatidylethanolamines; sulfite; lysophosphatidylcholine; Lysophosphatidylethanolamine; acetyl-CoA; oxygen; NH3; H(+); H2O; CO2; phosphate; sulfate.
Boundary reactions, extracellular, enters the system: 1-acyl-sn-glycero-3-phosphoserine; alpha-D-glucose.